One subsystem of Lactobacillus plantarum strain RI-048 (Tjmoutinho/Lactobacillus), a genome-scale metabolic model of Lactiplantibacillus plantarum: 10 reactions and 14 genes.
The model file names no subsystems; reactions are grouped by the subsystem or pathway that their identifiers have in BiGG, VMH, KEGG or MetaCyc, so a group may be only a fragment of its pathway.

- H2O + Nicotinamide => NH3 + Niacin in the cytosol. Nicotinamide amidohydrolase (EC 3.5.1.19, 3.5.1.4), encoded by 1590_._358_._peg_._1976 or 1590_._358_._peg_._3130.
- PPi + Nicotinate ribonucleotide <=> PRPP + Niacin in the cytosol. Nicotinate D-ribonucleotide:diphosphate phosphoribosyltransferase (EC 2.4.2.11), encoded by 1590_._358_._peg_._164 or 1590_._358_._peg_._3131 or 1590_._358_._peg_._3225.
- H+ + PRPP + Quinolinate => CO2 + PPi + Nicotinate ribonucleotide in the cytosol. Nicotinate-nucleotide:pyrophosphate phosphoribosyltransferase (carboxylating) (EC 2.4.2.19), encoded by 1590_._358_._peg_._3074 or 1590_._358_._peg_._2888.
- ATP + Nicotinate ribonucleotide <=> PPi + Deamido-NAD in the cytosol. ATP:nicotinamide-nucleotide adenylyltransferase (EC 2.7.7.1, 2.7.7.18), encoded by 1590_._358_._peg_._2503 or 1590_._358_._peg_._2503.
- ATP + NH3 + Deamido-NAD => NAD + PPi + AMP + 2 H+ in the cytosol. deamido-NAD+:ammonia ligase (AMP-forming) (EC 6.3.1.5, 6.3.5.1), encoded by 1590_._358_._peg_._163.
- ATP + N-Ribosylnicotinamide <=> ADP + H+ + Nicotinamide ribonucleotide in the cytosol. ATP:N-ribosylnicotinamide 5'-phosphotransferase (EC 2.7.1.22), encoded by 1590_._358_._peg_._254 or 1590_._358_._peg_._786.
- ATP + Nicotinamide ribonucleotide <=> NAD + PPi in the cytosol. ATP:nicotinamide-nucleotide adenylyltransferase (EC 2.7.7.1, 2.7.7.18), encoded by 1590_._358_._peg_._2503.
- ATP + NAD <=> NADP + ADP + H+ in the cytosol. ATP:NAD+ 2'-phosphotransferase (EC 2.7.1.23), encoded by 1590_._358_._peg_._2069.
- O2 + L-Aspartate => H2O2 + H+ + Iminoaspartate in the cytosol. L-aspartate:oxygen oxidoreductase (EC 1.4.3.16), encoded by 1590_._358_._peg_._2616.
- Glycerone-phosphate + Iminoaspartate => 2 H2O + Phosphate + Quinolinate in the cytosol. glycerone phosphate:iminosuccinate alkyltransferase (cyclizing) (EC 2.5.1.72), encoded by 1590_._358_._peg_._2615.

Genes: 1590_._358_._peg_._2615, 1590_._358_._peg_._3074, 1590_._358_._peg_._2888, 1590_._358_._peg_._1976, 1590_._358_._peg_._3130, 1590_._358_._peg_._2503, 1590_._358_._peg_._164, 1590_._358_._peg_._3131, 1590_._358_._peg_._3225, 1590_._358_._peg_._254, 1590_._358_._peg_._786, 1590_._358_._peg_._2069, 1590_._358_._peg_._2616, 1590_._358_._peg_._163

Subsystem: Nicotinate and nicotinamide metabolism